Nucleotides in an organism or community that the file does not name
Subsystem of SRR9275390.asm1 (Gibbons-Lab/2021_microbiome_course_data), a genome-scale metabolic model of an organism or community that the file does not name. It holds 3 reactions and 1 gene.
The model file names no subsystems; reactions are grouped by the subsystem or pathway that their identifiers have in BiGG, VMH, KEGG or MetaCyc, so a group may be only a fragment of its pathway.

- DAMP + DATP <-> 2 DADP in the cytosol. Adenylate kinase (d form), encoded by k141_28_48.
- CMP + CTP <-> 2 CDP in the cytosol. Adenylate kinase, encoded by k141_28_48.
- CTP + DCMP <-> CDP + DCDP in the cytosol. Adenylate kinase, encoded by k141_28_48.